A KEGG organism pathway
Organism: Rhodococcus sp. RDE2 (Prokaryotes > Bacteria > Actinomycetota > Rhodococcus)
The steps and any description are KEGG's general ones. This genome's genes are matched to them by orthology.
Only part of this genome's gene assignments is listed here.

Reactions
* L-Aspartate => 4-Phospho-L-aspartate. ATP + L-Aspartate <=> ADP + 4-Phospho-L-aspartate (R00480, EC 2.7.2.4). Catalysed by aspartate kinase: RDE2_03590.
* Sulfate => Adenylyl sulfate. ATP + Sulfate <=> Diphosphate + Adenylyl sulfate (R00529, EC 2.7.7.4). Catalysed by bifunctional enzyme CysN/CysC: RDE2_16990; sulfate adenylyltransferase subunit 1: RDE2_31220; sulfate adenylyltransferase subunit 2: cysD (RDE2_16980), RDE2_31210.
* (2S,4S)-4-Hydroxy-2,3,4,5-tetrahydrodipicolinate => 2,3,4,5-Tetrahydrodipicolinate. 2,3,4,5-Tetrahydrodipicolinate + NAD+ + H2O <=> (2S,4S)-4-Hydroxy-2,3,4,5-tetrahydrodipicolinate + NADH + H+ (R04198, EC 1.17.1.8). Catalysed by 4-hydroxy-tetrahydrodipicolinate reductase: dapB_1 (RDE2_20020).
* (2S,4S)-4-Hydroxy-2,3,4,5-tetrahydrodipicolinate => 2,3,4,5-Tetrahydrodipicolinate. 2,3,4,5-Tetrahydrodipicolinate + NADP+ + H2O <=> (2S,4S)-4-Hydroxy-2,3,4,5-tetrahydrodipicolinate + NADPH + H+ (R04199, EC 1.17.1.8). Catalysed by 4-hydroxy-tetrahydrodipicolinate reductase: dapB_1.

Other genes on the map
* asd (RDE2_03600): aspartate-semialdehyde dehydrogenase [K00133; EC 1.2.1.11]

This pathway is Monobactam biosynthesis - Rhodococcus sp. RDE2.
KEGG pathway rhrd00261
Class: Metabolism > Biosynthesis of other secondary metabolites
